One subsystem of NausubeliERTm2 (maureencarey/paradigm), a genome-scale metabolic model of an organism or community that the file does not name: 18 reactions and 10 genes.
The model file names no subsystems; reactions are grouped by the subsystem or pathway that their identifiers have in BiGG, VMH, KEGG or MetaCyc, so a group may be only a fragment of its pathway.

1. Acetate-CoA ligase (ADP-forming), EC 6.2.1.13
   ATP + CoA + Propionate (n-C3:0) -> ADP + Phosphate + Propanoyl-CoA  (cytosol)
   Genes: NERG_02343-t26_1-p1

2. L-fucose isomerase, EC 5.3.1.3
   D Arabinose -> D-Ribulose  (cytosol)
   Genes: NERG_01989-t26_1-p1

3. Glycerol-3-phosphate dehydrogenase (NADP), EC 1.1.1.94
   Glycerol 3-phosphate + NADP+ -> Dihydroxyacetone phosphate + H+ + NADPH  (cytosol)
   Genes: NERG_01917-t26_1-p1

4. Phosphofructokinase, EC 2.7.1.56, 2.7.1.11, 2.7.1.144
   ATP + D-Tagatose 6-phosphate -> ADP + H+ + D-Tagatose 1,6-biphosphate  (cytosol)
   Genes: (NERG_01189-t26_1-p1 and NERG_01189-t26_1-p1) or NERG_01189-t26_1-p1

5. 2,5-diketo-D-gluconate reductase
   2,5-diketo-D-gluconate + H+ + NADPH -> 2-Dehydro-L-gulonate + NADP+  (cytosol)
   Genes: NERG_01824-t26_1-p1

6. Phosphomannomutase, EC 5.4.2.8
   D-Mannose 1-phosphate -> D-Mannose 6-phosphate  (cytosol)
   Genes: NERG_02019-t26_1-p1 or NERG_02376-t26_1-p1

7. Mannose-6-phosphate isomerase, EC 5.3.1.8
   D-Mannose 6-phosphate -> D-Fructose 6-phosphate  (cytosol)
   Genes: NERG_02019-t26_1-p1

8. 3-phosphohydroxypyruvate phosphatase
   3-Phosphohydroxypyruvate + H2O -> Hydroxypyruvate + Phosphate  (cytosol)

9. Hydroxypyruvate reductase (NADPH), EC 1.1.1.81, 1.1.1.79
   H+ + Hydroxypyruvate + NADPH -> (R)-Glycerate + NADP+  (cytosol)

10. Maltodextrin phosphorylase (maltoheptaose), EC 2.4.1.1
   Maltoheptaose + Phosphate -> D-Glucose 1-phosphate + Maltohexaose  (cytosol)

11. Phosphoglucomutase, EC 5.4.2.8, 5.4.2.2, 5.4.2.5
   D-Glucose 1-phosphate -> D-Glucose 6-phosphate  (cytosol)
   Genes: NERG_00519-t26_1-p1

12. Alpha,alpha-trehalose-phosphate synthase (UDP-forming), EC 2.4.1.15
   D-Glucose 6-phosphate + UDPglucose -> H+ + Alpha,alpha'-Trehalose 6-phosphate + UDP  (cytosol)
   Genes: NERG_01954-t26_1-p1

13. Trehalose-phosphatase, EC 3.1.3.12
   H2O + Alpha,alpha'-Trehalose 6-phosphate -> Phosphate + Trehalose  (cytosol)
   Genes: NERG_01954-t26_1-p1

14. Alpha,alpha-trehalase, EC 3.2.1.28
   H2O + Trehalose -> 2 D-Glucose  (cytosol)
   Genes: NERG_00066-t26_1-p1

15. Maltodextrin phosphorylase (maltohexaose), EC 2.4.1.1
   Maltohexaose + Phosphate -> D-Glucose 1-phosphate + Maltopentaose  (cytosol)

16. Maltodextrin phosphorylase (maltopentaose), EC 2.4.1.1
   Maltopentaose + Phosphate -> D-Glucose 1-phosphate + Maltotetraose  (cytosol)

17. Maltodextrin glucosidase (maltotetraose)
   H2O + Maltotetraose -> D-Glucose + Maltotriose  (cytosol)

18. Maltodextrin glucosidase (maltotriose), EC 3.2.1.20
   H2O + Maltotriose -> D-Glucose + Maltose  (cytosol)

Subsystem: Alternate Carbon Metabolism